Ethylbenzene degradation (SMP0646343)

Organism: Escherichia coli 042
Category: Metabolite Pathway / Metabolic
Propagated by homology from SMP0246345

Description
Ethylbenzene degradation involves a sequence of enzymatic activities that allow bacteria to use ethylbenzene as both a carbon and energy source. Due to its hydrophobic nature, ethylbenzene can enter bacterial cells via passive diffusion across the cell membrane. Once inside, the enzyme ethylbenzene dehydrogenase activates ethylbenzene, converting it to (S)-1-phenylethanol, which is then transformed to acetophenone by (S)-1-phenylethanol dehydrogenase. Acetophenone is further converted to Benzoylacetyl-CoA, which enters the benzoate degradation route, where energy is generated and different compounds, including folate, are synthesised.